Fatty Acid Biosynthesis FASII in Flavobacterium johnsoniae UW101
Subsystem of Flavobacterium_johnsonia_johnsoniae_UW101_SEED_model (yw595/SEED), a genome-scale metabolic model of Flavobacterium johnsoniae UW101. It holds 33 reactions and 27 genes.

1. (3R)-3-Hydroxydecanoyl-[acyl-carrier-protein]:NADP+ oxidoreductase, EC 1.1.1.100
   NADP + (R)-3-Hydroxydecanoyl-[acyl-carrier protein] ⇌ NADPH + H+ + 3-oxodecanoyl-acp  (cytosol)
   Genes: (peg.1085) or (peg.1102) or (peg.1988) or (peg.2872) or (peg.3822) or (peg.3966) or (peg.4998)

2. (3R)-3-Hydroxybutanoyl-[acyl-carrier-protein] hydro-lyase, EC 2.3.1.85
   (R)-3-Hydroxydecanoyl-[acyl-carrier protein] ⇌ H2O + (2E)-Decenoyl-[acp]  (cytosol)
   Genes: (peg.1076) or (peg.1096) or (peg.2886) or (peg.4650)

3. Decanoyl-[acyl-carrier protein]:malonyl-CoA, EC 1.3.1.10
   NADPH + H+ + (2E)-Decenoyl-[acp] → NADP + Decanoyl-ACP  (cytosol)
   Genes: peg.4887

4. Decanoyl-[acyl-carrier protein]:malonyl-[acyl-carrier-protein], EC 2.3.1.41
   H+ + Decanoyl-ACP + Malonyl-acyl-carrierprotein- → CO2 + 3-oxododecanoyl-acp + ACP  (cytosol)
   Genes: (peg.1082 and peg.1083 and peg.3210) or (peg.1082 and peg.1083 and peg.643) or (peg.1101) or (peg.1133 and peg.3210) or (peg.1133 and peg.643) or (peg.3210 and peg.4283) or (peg.3210 and peg.805) or (peg.3783) or (peg.4283 and peg.643) or (peg.643 and peg.805)

5. (3R)-3-Hydroxydodecanoyl-[acyl-carrier-protein]:NADP+ oxidoreductase, EC 1.1.1.100
   NADP + D-3-Hydroxydodecanoyl-[acp] ⇌ NADPH + H+ + 3-oxododecanoyl-acp  (cytosol)
   Genes: (peg.1085) or (peg.1102) or (peg.1988) or (peg.2872) or (peg.3822) or (peg.3966) or (peg.4998)

6. [Acyl-carrier-protein] 4'-pantetheine-phosphohydrolase, EC 3.1.4.14
   H2O + ACP ⇌ Phosphopantetheine + apo-ACP  (cytosol)
   Genes: peg.4466

7. acetyl-CoA:[acyl-carrier-protein] S-acetyltransferase, EC 2.3.1.180
   Acetyl-CoA + ACP ⇌ CoA + Acetyl-ACP  (cytosol)
   Genes: (peg.1082 and peg.1083 and peg.3210) or (peg.1082 and peg.1083 and peg.643) or (peg.1133 and peg.3210) or (peg.1133 and peg.643) or (peg.3210 and peg.4283) or (peg.3210 and peg.805) or (peg.4283 and peg.643) or (peg.643 and peg.805)

8. Acyl-[acyl-carrier-protein]:malonyl-[acyl-carrier-protein], EC 2.3.1.41
   H+ + Malonyl-acyl-carrierprotein- + Acetyl-ACP → CO2 + Acetoacetyl-ACP + ACP  (cytosol)
   Genes: (peg.1082 and peg.1083 and peg.3210) or (peg.1082 and peg.1083 and peg.643) or (peg.1101) or (peg.1133 and peg.3210) or (peg.1133 and peg.643) or (peg.3210 and peg.4283) or (peg.3210 and peg.805) or (peg.3783) or (peg.4283 and peg.643) or (peg.643 and peg.805)

9. (3R)-3-Hydroxybutanoyl-[acyl-carrier protein]:NADP+ oxidoreductase, EC 1.1.1.100
   NADP + (R)-3-Hydroxybutanoyl-[acyl-carrier protein] ⇌ NADPH + H+ + Acetoacetyl-ACP  (cytosol)
   Genes: (peg.1085) or (peg.1102) or (peg.1988) or (peg.2872) or (peg.3822) or (peg.3966) or (peg.4998)

10. malonyl-ACP:[acyl-carrier-protein] transferase, EC 2.3.1.39
   Malonyl-CoA + ACP ⇌ CoA + Malonyl-acyl-carrierprotein-  (cytosol)
   Genes: peg.1724

11. butyryl-[acyl-carrier protein]:malonyl-[acyl-carrier-protein], EC 2.3.1.41
   H+ + Butyryl-ACP + Malonyl-acyl-carrierprotein- → CO2 + 3-Oxohexanoyl-[acp] + ACP  (cytosol)
   Genes: (peg.1082 and peg.1083 and peg.3210) or (peg.1082 and peg.1083 and peg.643) or (peg.1101) or (peg.1133 and peg.3210) or (peg.1133 and peg.643) or (peg.3210 and peg.4283) or (peg.3210 and peg.805) or (peg.3783) or (peg.4283 and peg.643) or (peg.643 and peg.805)

12. (3R)-3-Hydroxyhexanoyl-[acyl-carrier-protein]:NADP+ oxidoreductase, EC 1.1.1.100
   NADP + D-3-Hydroxyhexanoyl-[acp] ⇌ NADPH + H+ + 3-Oxohexanoyl-[acp]  (cytosol)
   Genes: (peg.1085) or (peg.1102) or (peg.1988) or (peg.2872) or (peg.3822) or (peg.3966) or (peg.4998)

13. Tetradecanoyl-[acyl-carrier protein]:malonyl-[acyl-carrier-protein], EC 2.3.1.41
   H+ + Myristoyl-ACP + Malonyl-acyl-carrierprotein- → CO2 + 3-oxohexadecanoyl-acp + ACP  (cytosol)
   Genes: (peg.1082 and peg.1083 and peg.3210) or (peg.1082 and peg.1083 and peg.643) or (peg.1101) or (peg.1133 and peg.3210) or (peg.1133 and peg.643) or (peg.3210 and peg.4283) or (peg.3210 and peg.805) or (peg.3783) or (peg.4283 and peg.643) or (peg.643 and peg.805)

14. (3R)-3-Hydroxypalmitoyl-[acyl-carrier-protein]:NADP+ oxidoreductase, EC 1.1.1.100
   NADP + R-3-hydroxypalmitoyl-acyl-carrierprotein- ⇌ NADPH + H+ + 3-oxohexadecanoyl-acp  (cytosol)
   Genes: (peg.1085) or (peg.1102) or (peg.1988) or (peg.2872) or (peg.3822) or (peg.3966) or (peg.4998)

15. hexanoyl-[acyl-carrier protein]:malonyl-[acyl-carrier-protein], EC 2.3.1.41
   H+ + Hexanoyl-ACP + Malonyl-acyl-carrierprotein- → CO2 + 3-oxooctanoyl-acp + ACP  (cytosol)
   Genes: (peg.1082 and peg.1083 and peg.3210) or (peg.1082 and peg.1083 and peg.643) or (peg.1101) or (peg.1133 and peg.3210) or (peg.1133 and peg.643) or (peg.3210 and peg.4283) or (peg.3210 and peg.805) or (peg.3783) or (peg.4283 and peg.643) or (peg.643 and peg.805)

16. (3R)-3-Hydroxyoctanoyl-[acyl-carrier-protein]:NADP+ oxidoreductase, EC 1.1.1.100
   NADP + (R)-3-Hydroxyoctanoyl-[acyl-carrier protein] ⇌ NADPH + H+ + 3-oxooctanoyl-acp  (cytosol)
   Genes: (peg.1085) or (peg.1102) or (peg.1988) or (peg.2872) or (peg.3822) or (peg.3966) or (peg.4998)

17. dodecanoyl-[acyl-carrier-protein]:malonyl-[acyl-carrier-protein], EC 2.3.1.41
   H+ + Dodecanoyl-ACP + Malonyl-acyl-carrierprotein- → CO2 + 3-oxotetradecanoyl-acp + ACP  (cytosol)
   Genes: (peg.1082 and peg.1083 and peg.3210) or (peg.1082 and peg.1083 and peg.643) or (peg.1101) or (peg.1133 and peg.3210) or (peg.1133 and peg.643) or (peg.3210 and peg.4283) or (peg.3210 and peg.805) or (peg.3783) or (peg.4283 and peg.643) or (peg.643 and peg.805)

18. (3R)-3-Hydroxytetradecanoyl-[acyl-carrier-protein]:NADP+, EC 1.1.1.100
   NADP + HMA ⇌ NADPH + H+ + 3-oxotetradecanoyl-acp  (cytosol)
   Genes: (peg.1085) or (peg.1102) or (peg.1988) or (peg.2872) or (peg.3822) or (peg.3966) or (peg.4998)

19. Octanoyl-[acyl-carrier protein]:malonyl-[acyl-carrier-protein], EC 2.3.1.41
   H+ + Octanoyl-ACP + Malonyl-acyl-carrierprotein- → CO2 + 3-oxodecanoyl-acp + ACP  (cytosol)
   Genes: (peg.1082 and peg.1083 and peg.3210) or (peg.1082 and peg.1083 and peg.643) or (peg.1101) or (peg.1133 and peg.3210) or (peg.1133 and peg.643) or (peg.3210 and peg.4283) or (peg.3210 and peg.805) or (peg.3783) or (peg.4283 and peg.643) or (peg.643 and peg.805)

20. (3R)-3-Hydroxybutanoyl-[acyl-carrier-protein] hydro-lyase, EC 2.3.1.85
   D-3-Hydroxyhexanoyl-[acp] ⇌ H2O + (2E)-Hexenoyl-[acp]  (cytosol)
   Genes: (peg.1076) or (peg.1096) or (peg.2886) or (peg.4650)

21. Hexanoyl-[acyl-carrier protein]:oxoacyl- and enoyl-reducing and, EC 1.3.1.10
   NADPH + H+ + (2E)-Hexenoyl-[acp] → NADP + Hexanoyl-ACP  (cytosol)
   Genes: peg.4887

22. (3R)-3-Hydroxypalmitoyl-[acyl-carrier-protein] hydro-lyase, EC 2.3.1.85
   R-3-hydroxypalmitoyl-acyl-carrierprotein- ⇌ H2O + (2E)-Hexadecenoyl-[acp]  (cytosol)
   Genes: (peg.1076) or (peg.1096) or (peg.2886) or (peg.4650)

23. Hexadecanoyl-[acyl-carrier protein:malonyl-CoA, EC 1.3.1.10
   NADPH + H+ + (2E)-Hexadecenoyl-[acp] → NADP + hexadecanoyl-acp  (cytosol)
   Genes: peg.4887

24. (3R)-3-Hydroxybutanoyl-[acyl-carrier-protein] hydro-lyase, EC 4.2.1.58
   (R)-3-Hydroxybutanoyl-[acyl-carrier protein] ⇌ H2O + But-2-enoyl-[acyl-carrier protein]  (cytosol)
   Genes: (peg.1076) or (peg.1096) or (peg.2886) or (peg.4650)

25. Butyryl-[acyl-carrier protein]:malonyl-CoA, EC 1.3.1.10
   NADPH + H+ + But-2-enoyl-[acyl-carrier protein] → NADP + Butyryl-ACP  (cytosol)
   Genes: peg.4887

26. (3R)-3-Hydroxypalmitoyl-[acyl-carrier-protein] hydro-lyase, EC 2.3.1.85
   HMA ⇌ H2O + (2E)-Tetradecenoyl-[acp]  (cytosol)
   Genes: (peg.1076) or (peg.1096) or (peg.2886) or (peg.4650)

27. Tetradecanoyl-[acyl-carrier protein]:malonyl-CoA, EC 1.3.1.10
   NADPH + H+ + (2E)-Tetradecenoyl-[acp] → NADP + Myristoyl-ACP  (cytosol)
   Genes: peg.4887

28. (3R)-3-Hydroxybutanoyl-[acyl-carrier-protein] hydro-lyase, EC 2.3.1.85
   (R)-3-Hydroxyoctanoyl-[acyl-carrier protein] ⇌ H2O + (2E)-Octenoyl-[acp]  (cytosol)
   Genes: (peg.1076) or (peg.1096) or (peg.2886) or (peg.4650)

29. Octanoyl-[acyl-carrier protein]:malonyl-CoA, EC 1.3.1.10
   NADPH + H+ + (2E)-Octenoyl-[acp] → NADP + Octanoyl-ACP  (cytosol)
   Genes: peg.4887

30. (3R)-3-Hydroxybutanoyl-[acyl-carrier-protein] hydro-lyase, EC 2.3.1.85
   D-3-Hydroxydodecanoyl-[acp] ⇌ H2O + (2E)-Dodecenoyl-[acp]  (cytosol)
   Genes: (peg.1076) or (peg.1096) or (peg.2886) or (peg.4650)

31. Dodecanoyl-[acyl-carrier protein]: malonyl-CoA, EC 1.3.1.10
   NADPH + H+ + (2E)-Dodecenoyl-[acp] → NADP + Dodecanoyl-ACP  (cytosol)
   Genes: peg.4887

32. Acetyl-CoA:carbon-dioxide ligase (ADP-forming), EC 6.4.1.2
   Acetyl-CoA + Carboxybiotin-carboxyl-carrier protein ⇌ Malonyl-CoA + Holo-[carboxylase]  (cytosol)
   Genes: peg.1456 and peg.42

33. biotin-carboxyl-carrier-protein:carbon-dioxide ligase (ADP-forming), EC 6.3.4.14
   ATP + H2CO3 + Holo-[carboxylase] ⇌ ADP + Phosphate + H+ + Carboxybiotin-carboxyl-carrier protein  (cytosol)
   Genes: peg.2591 and peg.642